Reactions with no subsystem in an organism or community that the file does not name (part 22 of 106)
Subsystem of modelKMX_Amylase (edkerk/pcSecYeastSpecies), a genome-scale metabolic model of an organism or community that the file does not name. It holds 17128 reactions and 738 genes.

4466. r_KLMA_20586_subunit_degradation
   391 ATP + 391 H2O + KLMA 20586 subunit -> 391 H+ + 391 ADP + 391 phosphate + 27 L-glycine + 21 L-serine + 17 L-glutamate + 7 L-glutamine + 13 L-aspartate + 19 L-alanine + 15 L-asparagine + 9 L-arginine + 22 L-threonine + 9 L-cysteine + 8 L-tryptophan + 13 L-methionine + 33 L-leucine + 13 L-valine + 12 L-isoleucine + 17 L-lysine + 11 L-proline + 4 L-histidine + 19 L-phenylalanine + 13 L-tyrosine  (cytoplasm)

4467. KLMA_20586_cycle_accumulation
   KLMA_20586_misf -> KLMA_20586_misf2  (endoplasmic reticulum)

4468. KLMA_20586 Mature
   KLMA_20586[Golgi] -> KLMA 20586 mature[Golgi]  (Golgi)

4469. KLMA_20587_ERAD2B
   KLMA_20587_misf -> KLMA_20587_misf_G1  (endoplasmic reticulum)

4470. KLMA_20587_ER no real function3
   KLMA_20587_misf_G1 -> KLMA_20587_misf_G2  (endoplasmic reticulum)

4471. KLMA_20587_ER no real function4
   KLMA_20587_misf_G2 -> KLMA_20587_misf_G3  (endoplasmic reticulum)

4472. KLMA 20587 GPImisfoldII
   KLMA_20587_misf_G3 -> KLMA_20587_misf_G4  (endoplasmic reticulum)

4473. KLMA_20587_Survaliancecplx formation of misfoled protein_Yos9p_Hrd3p_Hrd1p_Usa1p_Der1p
   KLMA_20587_misf_G4 -> KLMA_20587_misf_G5  (endoplasmic reticulum)

4474. KLMA 20587 ERAD sec Dsk2p Rad23p Uba1p complex
   KLMA 20587 misf G6 -> KLMA 20587 misfolding  (cytoplasm)

4475. KLMA_20587_degradation_misfolding_c
   KLMA 20587 misfolding -> KLMA 20587 subunit  (cytoplasm)

4476. r_KLMA_20587_subunit_degradation
   351 ATP + 351 H2O + KLMA 20587 subunit -> 351 H+ + 351 ADP + 351 phosphate + 27 L-glycine + 18 L-serine + 8 L-glutamate + 6 L-glutamine + 9 L-aspartate + 18 L-alanine + 16 L-asparagine + 6 L-arginine + 22 L-threonine + 7 L-cysteine + 4 L-tryptophan + 9 L-methionine + 30 L-leucine + 15 L-valine + 12 L-isoleucine + 7 L-lysine + 13 L-proline + 7 L-histidine + 26 L-phenylalanine + 11 L-tyrosine  (cytoplasm)

4477. KLMA_20587_cycle_accumulation
   KLMA_20587_misf -> KLMA_20587_misf2  (endoplasmic reticulum)

4478. KLMA_20587 Mature
   KLMA_20587[Golgi] -> KLMA 20587 mature[Golgi]  (Golgi)

4479. KLMA_20592_ERAD2B
   KLMA_20592_misf -> KLMA_20592_misf_G1  (endoplasmic reticulum)

4480. KLMA_20592_ER no real function3
   KLMA_20592_misf_G1 -> KLMA_20592_misf_G2  (endoplasmic reticulum)

4481. KLMA_20592_ER no real function4
   KLMA_20592_misf_G2 -> KLMA_20592_misf_G3  (endoplasmic reticulum)

4482. KLMA 20592 GPImisfoldII
   KLMA_20592_misf_G3 -> KLMA_20592_misf_G4  (endoplasmic reticulum)

4483. KLMA_20592_Survaliancecplx formation of misfoled protein_Yos9p_Hrd3p_Hrd1p_Usa1p_Der1p
   KLMA_20592_misf_G4 -> KLMA_20592_misf_G5  (endoplasmic reticulum)

4484. KLMA 20592 ERAD sec Dsk2p Rad23p Uba1p complex
   KLMA 20592 misf G6 -> KLMA 20592 misfolding  (cytoplasm)

4485. KLMA_20592_degradation_misfolding_c
   KLMA 20592 misfolding -> KLMA 20592 subunit  (cytoplasm)

4486. r_KLMA_20592_subunit_degradation
   455 ATP + 455 H2O + KLMA 20592 subunit -> 455 H+ + 455 ADP + 455 phosphate + 22 L-glycine + 27 L-serine + 18 L-glutamate + 10 L-glutamine + 6 L-aspartate + 30 L-alanine + 18 L-asparagine + 7 L-arginine + 30 L-threonine + L-cysteine + 7 L-tryptophan + 13 L-methionine + 39 L-leucine + 24 L-valine + 25 L-isoleucine + 34 L-lysine + 10 L-proline + 5 L-histidine + 10 L-phenylalanine + 15 L-tyrosine  (cytoplasm)

4487. KLMA_20592_cycle_accumulation
   KLMA_20592_misf -> KLMA_20592_misf2  (endoplasmic reticulum)

4488. KLMA_20592 Mature
   KLMA_20592[Golgi] -> KLMA 20592 mature[Golgi]  (Golgi)

4489. KLMA 20600 M9 ERAD2B
   KLMA_20600_M9_misf -> KLMA_20600_M9_misf_G1  (endoplasmic reticulum)

4490. KLMA 20600 M9 GPImisfoldII
   KLMA_20600_M9_misf_G3 -> KLMA_20600_M9_misf_G4  (endoplasmic reticulum)

4491. KLMA 20600 M9 sec Cue1p Ubc6p Ubc7p Hrd1p Hrd3p Der1p complex
   KLMA_20600_M9_misf_G4 -> KLMA_20600_M9_misf_G5  (endoplasmic reticulum)

4492. KLMA 20600 M9 ERADM2 sec Cue1p Ubc6p Ubc7p Doa10p complex
   KLMA_20600_M9_misf_G4 -> KLMA_20600_M9_misf_G5  (endoplasmic reticulum)

4493. KLMA_20600_degradation_misfolding_c
   KLMA 20600 misfolding -> KLMA 20600 subunit  (cytoplasm)

4494. r_KLMA_20600_subunit_degradation
   678 ATP + 678 H2O + KLMA 20600 subunit -> 678 H+ + 678 ADP + 678 phosphate + 28 L-glycine + 34 L-serine + 33 L-glutamate + 13 L-glutamine + 27 L-aspartate + 26 L-alanine + 26 L-asparagine + 31 L-arginine + 32 L-threonine + 11 L-cysteine + 13 L-tryptophan + 17 L-methionine + 46 L-leucine + 34 L-valine + 43 L-isoleucine + 31 L-lysine + 26 L-proline + 13 L-histidine + 22 L-phenylalanine + 17 L-tyrosine  (cytoplasm)

4495. KLMA 20600 M9 cycle accumulation
   KLMA_20600_M9_misf -> KLMA_20600_M9_misf2  (endoplasmic reticulum)

4496. KLMA 20600 M8 GLNG Golgi N linked glycosylation I sec Och1p complex
   2 GDP-alpha-D-mannose[Golgi] + KLMA 20600 M8[Golgi] -> 2 GDP[Golgi] + KLMA 20600 M8 GNG G1[Golgi]  (Golgi)

4497. KLMA 20600 M8 GLNG Golgi N linked glycosylation II sec MPOLI complex
   2 GDP-alpha-D-mannose[Golgi] + KLMA 20600 M8 GNG G1[Golgi] -> 2 GDP[Golgi] + KLMA 20600 M8 GNG G2[Golgi]  (Golgi)

4498. KLMA 20600 M8 GLNG Golgi N linked glycosylation III sec MPoLII complex
   15.6 GDP-alpha-D-mannose[Golgi] + KLMA 20600 M8 GNG G2[Golgi] -> 15.6 GDP[Golgi] + KLMA 20600 M8 GNG G3[Golgi]  (Golgi)

4499. KLMA 20600 M8 GLNG Golgi N linked glycosylation II sec Mnn1p Mnn2p Mnn5p complex
   2 GDP-alpha-D-mannose[Golgi] + KLMA 20600 M8 GNG G3[Golgi] -> 2 GDP[Golgi] + KLMA 20600 M8 GNG G4[Golgi]  (Golgi)

4500. KLMA_20600_M8_GNG_G4 Mature
   KLMA 20600 M8 GNG G4[Golgi] -> KLMA 20600 M8 GNG G4 mature[Golgi]  (Golgi)

4501. KLMA_20600_M8_GNG_G4_mature_GLER3_final demand
   KLMA_20600_mature -> KLMA_20600_folding  (endoplasmic reticulum)

4502. KLMA_20608 folding into mm
   KLMA_20608_peptide -> KLMA_20608_folding  (mitochondrial membrane)

4503. KLMA_20608 Misfolding
   KLMA_20608_folding -> KLMA_20608_misfolding  (mitochondrial membrane)

4504. KLMA_20608 Misfolding
   KLMA_20608_misfolding -> KLMA_20608_subunit  (mitochondrial membrane)

4505. KLMA 20612 OG M1 M9 ERAD2B
   KLMA_20612_OG_M1_M9_misf -> KLMA_20612_OG_M1_M9_misf_G1  (endoplasmic reticulum)

4506. KLMA 20612 OG M1 M9 GPImisfoldII
   KLMA_20612_OG_M1_M9_misf_G3 -> KLMA_20612_OG_M1_M9_misf_G4  (endoplasmic reticulum)

4507. KLMA_20612_OG_M1_M9_Survaliancecplx formation of misfoled protein_Yos9p_Hrd3p_Hrd1p_Usa1p_Der1p
   KLMA_20612_OG_M1_M9_misf_G4 -> KLMA_20612_OG_M1_M9_misf_G5  (endoplasmic reticulum)

4508. KLMA_20612_degradation_misfolding_c
   KLMA 20612 misfolding -> KLMA 20612 subunit  (cytoplasm)

4509. r_KLMA_20612_subunit_degradation
   596 ATP + 596 H2O + KLMA 20612 subunit -> 596 H+ + 596 ADP + 596 phosphate + 31 L-glycine + 38 L-serine + 30 L-glutamate + 8 L-glutamine + 33 L-aspartate + 25 L-alanine + 29 L-asparagine + 16 L-arginine + 22 L-threonine + 5 L-cysteine + 9 L-tryptophan + 17 L-methionine + 24 L-leucine + 24 L-valine + 24 L-isoleucine + 38 L-lysine + 24 L-proline + 12 L-histidine + 26 L-phenylalanine + 25 L-tyrosine  (cytoplasm)

4510. KLMA 20612 OG M1 M9 cycle accumulation
   KLMA_20612_OG_M1_M9_misf -> KLMA_20612_OG_M1_M9_misf2  (endoplasmic reticulum)

4511. KLMA 20612 OG M1 M8 GLNG Golgi N linked glycosylation I sec Och1p complex
   2 GDP-alpha-D-mannose[Golgi] + KLMA 20612 OG M1 M8[Golgi] -> 2 GDP[Golgi] + KLMA 20612 OG M1 M8 GNG G1[Golgi]  (Golgi)

4512. KLMA 20612 OG M1 M8 GLNG Golgi N linked glycosylation II sec MPOLI complex
   2 GDP-alpha-D-mannose[Golgi] + KLMA 20612 OG M1 M8 GNG G1[Golgi] -> 2 GDP[Golgi] + KLMA 20612 OG M1 M8 GNG G2[Golgi]  (Golgi)

4513. KLMA 20612 OG M1 M8 GLNG Golgi N linked glycosylation III sec MPoLII complex
   15.6 GDP-alpha-D-mannose[Golgi] + KLMA 20612 OG M1 M8 GNG G2[Golgi] -> 15.6 GDP[Golgi] + KLMA 20612 OG M1 M8 GNG G3[Golgi]  (Golgi)

4514. KLMA 20612 OG M1 M8 GLNG Golgi N linked glycosylation II sec Mnn1p Mnn2p Mnn5p complex
   2 GDP-alpha-D-mannose[Golgi] + KLMA 20612 OG M1 M8 GNG G3[Golgi] -> 2 GDP[Golgi] + KLMA 20612 OG M1 M8 GNG G4[Golgi]  (Golgi)

4515. KLMA 20612 OG M1 M8 GNG G4 GLOG Golgi O linked manosylation I sec Kre2p ktr1p ktr3p complex
   3 GDP-alpha-D-mannose[Golgi] + KLMA 20612 OG M1 M8 GNG G4[Golgi] -> 3 GDP[Golgi] + KLMA 20612 OG M1 M8 GNG G4 GOG G1[Golgi]  (Golgi)

4516. KLMA 20612 OG M1 M8 GNG G4 GLOG Golgi O linked manosylation II sec Mnn1p complex
   2 GDP-alpha-D-mannose[Golgi] + KLMA 20612 OG M1 M8 GNG G4 GOG G1[Golgi] -> 2 GDP[Golgi] + KLMA 20612 OG M1 M8 GNG G4 GOG G2[Golgi]  (Golgi)

4517. KLMA_20612_OG_M1_M8_GNG_G4_GOG_G2 Mature
   KLMA 20612 OG M1 M8 GNG G4 GOG G2[Golgi] -> KLMA 20612 OG M1 M8 GNG G4 GOG G2 mature[Golgi]  (Golgi)

4518. KLMA 20626 OG M1 ERAD2B
   KLMA_20626_OG_M1_misf -> KLMA_20626_OG_M1_misf_G1  (endoplasmic reticulum)

4519. KLMA_20626_OG_M1_ER no real function3
   KLMA_20626_OG_M1_misf_G1 -> KLMA_20626_OG_M1_misf_G2  (endoplasmic reticulum)

4520. KLMA_20626_OG_M1_ER no real function4
   KLMA_20626_OG_M1_misf_G2 -> KLMA_20626_OG_M1_misf_G3  (endoplasmic reticulum)

4521. KLMA 20626 OG M1 GPImisfoldII
   KLMA_20626_OG_M1_misf_G3 -> KLMA_20626_OG_M1_misf_G4  (endoplasmic reticulum)

4522. KLMA_20626_OG_M1_Survaliancecplx formation of misfoled protein_Yos9p_Hrd3p_Hrd1p_Usa1p_Der1p
   KLMA_20626_OG_M1_misf_G4 -> KLMA_20626_OG_M1_misf_G5  (endoplasmic reticulum)

4523. KLMA_20626_degradation_misfolding_c
   KLMA 20626 misfolding -> KLMA 20626 subunit  (cytoplasm)

4524. r_KLMA_20626_subunit_degradation
   165 ATP + 165 H2O + KLMA 20626 subunit -> 165 H+ + 165 ADP + 165 phosphate + 6 L-glycine + 8 L-serine + 8 L-glutamate + 7 L-glutamine + 7 L-aspartate + 9 L-alanine + 5 L-asparagine + 11 L-arginine + 3 L-threonine + L-tryptophan + 7 L-methionine + 16 L-leucine + L-valine + 11 L-isoleucine + 9 L-lysine + 7 L-proline + 4 L-histidine + 2 L-phenylalanine + 6 L-tyrosine  (cytoplasm)

4525. KLMA 20626 OG M1 cycle accumulation
   KLMA_20626_OG_M1_misf -> KLMA_20626_OG_M1_misf2  (endoplasmic reticulum)

4526. KLMA 20626 OG M1 GLOG Golgi O linked manosylation I sec Kre2p ktr1p ktr3p complex
   3 GDP-alpha-D-mannose[Golgi] + KLMA 20626 OG M1[Golgi] -> 3 GDP[Golgi] + KLMA 20626 OG M1 GOG G1[Golgi]  (Golgi)

4527. KLMA 20626 OG M1 GLOG Golgi O linked manosylation II sec Mnn1p complex
   2 GDP-alpha-D-mannose[Golgi] + KLMA 20626 OG M1 GOG G1[Golgi] -> 2 GDP[Golgi] + KLMA 20626 OG M1 GOG G2[Golgi]  (Golgi)

4528. KLMA_20626_OG_M1_GOG_G2 Mature
   KLMA 20626 OG M1 GOG G2[Golgi] -> KLMA 20626 OG M1 GOG G2 mature[Golgi]  (Golgi)

4529. KLMA_20638_ERAD2B
   KLMA_20638_misf -> KLMA_20638_misf_G1  (endoplasmic reticulum)

4530. KLMA_20638_ER no real function3
   KLMA_20638_misf_G1 -> KLMA_20638_misf_G2  (endoplasmic reticulum)

4531. KLMA_20638_ER no real function4
   KLMA_20638_misf_G2 -> KLMA_20638_misf_G3  (endoplasmic reticulum)

4532. KLMA 20638 GPImisfoldII
   KLMA_20638_misf_G3 -> KLMA_20638_misf_G4  (endoplasmic reticulum)

4533. KLMA_20638_Survaliancecplx formation of misfoled protein_Yos9p_Hrd3p_Hrd1p_Usa1p_Der1p
   KLMA_20638_misf_G4 -> KLMA_20638_misf_G5  (endoplasmic reticulum)

4534. KLMA 20638 ERAD sec Dsk2p Rad23p Uba1p complex
   KLMA 20638 misf G6 -> KLMA 20638 misfolding  (cytoplasm)

4535. KLMA_20638_degradation_misfolding_c
   KLMA 20638 misfolding -> KLMA 20638 subunit  (cytoplasm)

4536. r_KLMA_20638_subunit_degradation
   742 ATP + 742 H2O + KLMA 20638 subunit -> 742 H+ + 742 ADP + 742 phosphate + 49 L-glycine + 48 L-serine + 30 L-glutamate + 10 L-glutamine + 15 L-aspartate + 46 L-alanine + 22 L-asparagine + 27 L-arginine + 34 L-threonine + 9 L-cysteine + 10 L-tryptophan + 17 L-methionine + 75 L-leucine + 39 L-valine + 36 L-isoleucine + 21 L-lysine + 20 L-proline + 9 L-histidine + 37 L-phenylalanine + 18 L-tyrosine  (cytoplasm)

4537. KLMA_20638_cycle_accumulation
   KLMA_20638_misf -> KLMA_20638_misf2  (endoplasmic reticulum)

4538. KLMA_20638 Mature
   KLMA_20638[Golgi] -> KLMA 20638 mature[Golgi]  (Golgi)

4539. KLMA 20644 M9 ERAD2B
   KLMA_20644_M9_misf -> KLMA_20644_M9_misf_G1  (endoplasmic reticulum)

4540. KLMA 20644 M9 GPImisfoldII
   KLMA_20644_M9_misf_G3 -> KLMA_20644_M9_misf_G4  (endoplasmic reticulum)

4541. KLMA_20644_M9_Survaliancecplx formation of misfoled protein_Yos9p_Hrd3p_Hrd1p_Usa1p_Der1p
   KLMA_20644_M9_misf_G4 -> KLMA_20644_M9_misf_G5  (endoplasmic reticulum)

4542. KLMA_20644_degradation_misfolding_c
   KLMA 20644 misfolding -> KLMA 20644 subunit  (cytoplasm)

4543. r_KLMA_20644_subunit_degradation
   2009 ATP + 2009 H2O + KLMA 20644 subunit -> 2009 H+ + 2009 ADP + 2009 phosphate + 73 L-glycine + 122 L-serine + 103 L-glutamate + 55 L-glutamine + 94 L-aspartate + 94 L-alanine + 93 L-asparagine + 74 L-arginine + 97 L-threonine + 20 L-cysteine + 20 L-tryptophan + 50 L-methionine + 154 L-leucine + 87 L-valine + 113 L-isoleucine + 105 L-lysine + 49 L-proline + 26 L-histidine + 61 L-phenylalanine + 57 L-tyrosine  (cytoplasm)

4544. KLMA 20644 M9 cycle accumulation
   KLMA_20644_M9_misf -> KLMA_20644_M9_misf2  (endoplasmic reticulum)

4545. KLMA 20644 M8 GLNG Golgi N linked glycosylation I sec Och1p complex
   8 GDP-alpha-D-mannose[Golgi] + KLMA 20644 M8[Golgi] -> 8 GDP[Golgi] + KLMA 20644 M8 GNG G1[Golgi]  (Golgi)

4546. KLMA 20644 M8 GLNG Golgi N linked glycosylation II sec MPOLI complex
   8 GDP-alpha-D-mannose[Golgi] + KLMA 20644 M8 GNG G1[Golgi] -> 8 GDP[Golgi] + KLMA 20644 M8 GNG G2[Golgi]  (Golgi)

4547. KLMA 20644 M8 GLNG Golgi N linked glycosylation III sec MPoLII complex
   62.4 GDP-alpha-D-mannose[Golgi] + KLMA 20644 M8 GNG G2[Golgi] -> 62.4 GDP[Golgi] + KLMA 20644 M8 GNG G3[Golgi]  (Golgi)

4548. KLMA 20644 M8 GLNG Golgi N linked glycosylation II sec Mnn1p Mnn2p Mnn5p complex
   8 GDP-alpha-D-mannose[Golgi] + KLMA 20644 M8 GNG G3[Golgi] -> 8 GDP[Golgi] + KLMA 20644 M8 GNG G4[Golgi]  (Golgi)

4549. KLMA_20644_M8_GNG_G4 Mature
   KLMA 20644 M8 GNG G4[Golgi] -> KLMA 20644 M8 GNG G4 mature[Golgi]  (Golgi)

4550. KLMA 20657 OG M1 M9 ERAD2B
   KLMA_20657_OG_M1_M9_misf -> KLMA_20657_OG_M1_M9_misf_G1  (endoplasmic reticulum)

4551. KLMA 20657 OG M1 M9 GPImisfoldII
   KLMA_20657_OG_M1_M9_misf_G3 -> KLMA_20657_OG_M1_M9_misf_G4  (endoplasmic reticulum)

4552. KLMA 20657 OG M1 M9 sec Cue1p Ubc6p Ubc7p Hrd1p Hrd3p Der1p complex
   KLMA_20657_OG_M1_M9_misf_G4 -> KLMA_20657_OG_M1_M9_misf_G5  (endoplasmic reticulum)

4553. KLMA 20657 OG M1 M9 ERADM2 sec Cue1p Ubc6p Ubc7p Doa10p complex
   KLMA_20657_OG_M1_M9_misf_G4 -> KLMA_20657_OG_M1_M9_misf_G5  (endoplasmic reticulum)

4554. KLMA_20657_degradation_misfolding_c
   KLMA 20657 misfolding -> KLMA 20657 subunit  (cytoplasm)

4555. r_KLMA_20657_subunit_degradation
   1055 ATP + 1055 H2O + KLMA 20657 subunit -> 1055 H+ + 1055 ADP + 1055 phosphate + 53 L-glycine + 62 L-serine + 45 L-glutamate + 20 L-glutamine + 42 L-aspartate + 67 L-alanine + 25 L-asparagine + 26 L-arginine + 40 L-threonine + 5 L-cysteine + 17 L-tryptophan + 11 L-methionine + 88 L-leucine + 50 L-valine + 55 L-isoleucine + 52 L-lysine + 37 L-proline + 29 L-histidine + 51 L-phenylalanine + 38 L-tyrosine  (cytoplasm)

4556. KLMA 20657 OG M1 M9 cycle accumulation
   KLMA_20657_OG_M1_M9_misf -> KLMA_20657_OG_M1_M9_misf2  (endoplasmic reticulum)

4557. KLMA 20657 OG M1 M8 GLNG Golgi N linked glycosylation I sec Och1p complex
   GDP-alpha-D-mannose[Golgi] + KLMA 20657 OG M1 M8[Golgi] -> GDP[Golgi] + KLMA 20657 OG M1 M8 GNG G1[Golgi]  (Golgi)

4558. KLMA 20657 OG M1 M8 GLNG Golgi N linked glycosylation II sec MPOLI complex
   GDP-alpha-D-mannose[Golgi] + KLMA 20657 OG M1 M8 GNG G1[Golgi] -> GDP[Golgi] + KLMA 20657 OG M1 M8 GNG G2[Golgi]  (Golgi)

4559. KLMA 20657 OG M1 M8 GLNG Golgi N linked glycosylation III sec MPoLII complex
   7.8 GDP-alpha-D-mannose[Golgi] + KLMA 20657 OG M1 M8 GNG G2[Golgi] -> 7.8 GDP[Golgi] + KLMA 20657 OG M1 M8 GNG G3[Golgi]  (Golgi)

4560. KLMA 20657 OG M1 M8 GLNG Golgi N linked glycosylation II sec Mnn1p Mnn2p Mnn5p complex
   GDP-alpha-D-mannose[Golgi] + KLMA 20657 OG M1 M8 GNG G3[Golgi] -> GDP[Golgi] + KLMA 20657 OG M1 M8 GNG G4[Golgi]  (Golgi)

4561. KLMA 20657 OG M1 M8 GNG G4 GLOG Golgi O linked manosylation I sec Kre2p ktr1p ktr3p complex
   3 GDP-alpha-D-mannose[Golgi] + KLMA 20657 OG M1 M8 GNG G4[Golgi] -> 3 GDP[Golgi] + KLMA 20657 OG M1 M8 GNG G4 GOG G1[Golgi]  (Golgi)

4562. KLMA 20657 OG M1 M8 GNG G4 GLOG Golgi O linked manosylation II sec Mnn1p complex
   2 GDP-alpha-D-mannose[Golgi] + KLMA 20657 OG M1 M8 GNG G4 GOG G1[Golgi] -> 2 GDP[Golgi] + KLMA 20657 OG M1 M8 GNG G4 GOG G2[Golgi]  (Golgi)

4563. KLMA_20657_OG_M1_M8_GNG_G4_GOG_G2 Mature
   KLMA 20657 OG M1 M8 GNG G4 GOG G2[Golgi] -> KLMA 20657 OG M1 M8 GNG G4 GOG G2 mature[Golgi]  (Golgi)

4564. KLMA_20673 folding into n
   KLMA 20673 peptide -> KLMA 20673 folding  (nucleus)

4565. KLMA_20673 Misfolding
   KLMA 20673 folding -> KLMA 20673 misfolding  (nucleus)

4566. KLMA_20673 Misfolding
   KLMA 20673 misfolding -> KLMA 20673 subunit  (nucleus)

4567. KLMA_20681 folding into vm
   KLMA_20681_peptide -> KLMA_20681_folding  (vacuolar membrane)

4568. KLMA_20681 Misfolding
   KLMA_20681_folding -> KLMA_20681_misfolding  (vacuolar membrane)

4569. KLMA_20681 Misfolding
   KLMA_20681_misfolding -> KLMA_20681_subunit  (vacuolar membrane)

4570. KLMA 20687 OG M1 M9 ERAD2B
   KLMA_20687_OG_M1_M9_misf -> KLMA_20687_OG_M1_M9_misf_G1  (endoplasmic reticulum)

4571. KLMA 20687 OG M1 M9 GPImisfoldII
   KLMA_20687_OG_M1_M9_misf_G3 -> KLMA_20687_OG_M1_M9_misf_G4  (endoplasmic reticulum)

4572. KLMA 20687 OG M1 M9 sec Cue1p Ubc6p Ubc7p Hrd1p Hrd3p Der1p complex
   KLMA_20687_OG_M1_M9_misf_G4 -> KLMA_20687_OG_M1_M9_misf_G5  (endoplasmic reticulum)

4573. KLMA 20687 OG M1 M9 ERADM2 sec Cue1p Ubc6p Ubc7p Doa10p complex
   KLMA_20687_OG_M1_M9_misf_G4 -> KLMA_20687_OG_M1_M9_misf_G5  (endoplasmic reticulum)

4574. KLMA_20687_degradation_misfolding_c
   KLMA 20687 misfolding -> KLMA 20687 subunit  (cytoplasm)

4575. r_KLMA_20687_subunit_degradation
   495 ATP + 495 H2O + KLMA 20687 subunit -> 495 H+ + 495 ADP + 495 phosphate + 16 L-glycine + 21 L-serine + 11 L-glutamate + 10 L-glutamine + 12 L-aspartate + 24 L-alanine + 19 L-asparagine + 12 L-arginine + 21 L-threonine + 7 L-cysteine + 8 L-tryptophan + 7 L-methionine + 59 L-leucine + 19 L-valine + 34 L-isoleucine + 19 L-lysine + 14 L-proline + 8 L-histidine + 37 L-phenylalanine + 24 L-tyrosine  (cytoplasm)

4576. KLMA 20687 OG M1 M9 cycle accumulation
   KLMA_20687_OG_M1_M9_misf -> KLMA_20687_OG_M1_M9_misf2  (endoplasmic reticulum)

4577. KLMA 20687 OG M1 M8 GLNG Golgi N linked glycosylation I sec Och1p complex
   2 GDP-alpha-D-mannose[Golgi] + KLMA 20687 OG M1 M8[Golgi] -> 2 GDP[Golgi] + KLMA 20687 OG M1 M8 GNG G1[Golgi]  (Golgi)

4578. KLMA 20687 OG M1 M8 GLNG Golgi N linked glycosylation II sec MPOLI complex
   2 GDP-alpha-D-mannose[Golgi] + KLMA 20687 OG M1 M8 GNG G1[Golgi] -> 2 GDP[Golgi] + KLMA 20687 OG M1 M8 GNG G2[Golgi]  (Golgi)

4579. KLMA 20687 OG M1 M8 GLNG Golgi N linked glycosylation III sec MPoLII complex
   15.6 GDP-alpha-D-mannose[Golgi] + KLMA 20687 OG M1 M8 GNG G2[Golgi] -> 15.6 GDP[Golgi] + KLMA 20687 OG M1 M8 GNG G3[Golgi]  (Golgi)

4580. KLMA 20687 OG M1 M8 GLNG Golgi N linked glycosylation II sec Mnn1p Mnn2p Mnn5p complex
   2 GDP-alpha-D-mannose[Golgi] + KLMA 20687 OG M1 M8 GNG G3[Golgi] -> 2 GDP[Golgi] + KLMA 20687 OG M1 M8 GNG G4[Golgi]  (Golgi)

4581. KLMA 20687 OG M1 M8 GNG G4 GLOG Golgi O linked manosylation I sec Kre2p ktr1p ktr3p complex
   3 GDP-alpha-D-mannose[Golgi] + KLMA 20687 OG M1 M8 GNG G4[Golgi] -> 3 GDP[Golgi] + KLMA 20687 OG M1 M8 GNG G4 GOG G1[Golgi]  (Golgi)

4582. KLMA 20687 OG M1 M8 GNG G4 GLOG Golgi O linked manosylation II sec Mnn1p complex
   2 GDP-alpha-D-mannose[Golgi] + KLMA 20687 OG M1 M8 GNG G4 GOG G1[Golgi] -> 2 GDP[Golgi] + KLMA 20687 OG M1 M8 GNG G4 GOG G2[Golgi]  (Golgi)

4583. KLMA_20687_OG_M1_M8_GNG_G4_GOG_G2 Mature
   KLMA 20687 OG M1 M8 GNG G4 GOG G2[Golgi] -> KLMA 20687 OG M1 M8 GNG G4 GOG G2 mature[Golgi]  (Golgi)

4584. KLMA 20690 GPI G6 OG M1 M9 ERAD2B
   KLMA_20690_GPI_G6_OG_M1_M9_misf -> KLMA_20690_GPI_G6_OG_M1_M9_misf_G1  (endoplasmic reticulum)

4585. KLMA_20690_GPI_G6_OG_M1_M9_Survaliancecplx formation of misfoled protein_Yos9p_Hrd3p_Hrd1p_Usa1p_Der1p
   KLMA_20690_GPI_G6_OG_M1_M9_misf_G4 -> KLMA_20690_GPI_G6_OG_M1_M9_misf_G5  (endoplasmic reticulum)

4586. KLMA_20690_degradation_misfolding_c
   KLMA 20690 misfolding -> KLMA 20690 subunit  (cytoplasm)

4587. r_KLMA_20690_subunit_degradation
   769 ATP + 769 H2O + KLMA 20690 subunit -> 769 H+ + 769 ADP + 769 phosphate + 43 L-glycine + 59 L-serine + 16 L-glutamate + 16 L-glutamine + 29 L-aspartate + 48 L-alanine + 39 L-asparagine + 14 L-arginine + 35 L-threonine + 8 L-cysteine + 5 L-tryptophan + 8 L-methionine + 77 L-leucine + 55 L-valine + 37 L-isoleucine + 19 L-lysine + 30 L-proline + 10 L-histidine + 26 L-phenylalanine + 19 L-tyrosine  (cytoplasm)

4588. KLMA 20690 GPI G6 OG M1 M9 cycle accumulation
   KLMA_20690_GPI_G6_OG_M1_M9_misf -> KLMA_20690_GPI_G6_OG_M1_M9_misf2  (endoplasmic reticulum)

4589. KLMA 20690 GPI G6 OG M1 M8 GLNG Golgi N linked glycosylation I sec Och1p complex
   7 GDP-alpha-D-mannose[Golgi] + KLMA 20690 GPI G6 OG M1 M8[Golgi] -> 7 GDP[Golgi] + KLMA 20690 GPI G6 OG M1 M8 GNG G1[Golgi]  (Golgi)

4590. KLMA 20690 GPI G6 OG M1 M8 GLNG Golgi N linked glycosylation II sec MPOLI complex
   7 GDP-alpha-D-mannose[Golgi] + KLMA 20690 GPI G6 OG M1 M8 GNG G1[Golgi] -> 7 GDP[Golgi] + KLMA 20690 GPI G6 OG M1 M8 GNG G2[Golgi]  (Golgi)

4591. KLMA 20690 GPI G6 OG M1 M8 GLNG Golgi N linked glycosylation III sec MPoLII complex
   54.6 GDP-alpha-D-mannose[Golgi] + KLMA 20690 GPI G6 OG M1 M8 GNG G2[Golgi] -> 54.6 GDP[Golgi] + KLMA 20690 GPI G6 OG M1 M8 GNG G3[Golgi]  (Golgi)

4592. KLMA 20690 GPI G6 OG M1 M8 GLNG Golgi N linked glycosylation II sec Mnn1p Mnn2p Mnn5p complex
   7 GDP-alpha-D-mannose[Golgi] + KLMA 20690 GPI G6 OG M1 M8 GNG G3[Golgi] -> 7 GDP[Golgi] + KLMA 20690 GPI G6 OG M1 M8 GNG G4[Golgi]  (Golgi)

4593. KLMA 20690 GPI G6 OG M1 M8 GNG G4 GLOG Golgi O linked manosylation I sec Kre2p ktr1p ktr3p complex
   6 GDP-alpha-D-mannose[Golgi] + KLMA 20690 GPI G6 OG M1 M8 GNG G4[Golgi] -> 6 GDP[Golgi] + KLMA 20690 GPI G6 OG M1 M8 GNG G4 GOG G1[Golgi]  (Golgi)

4594. KLMA 20690 GPI G6 OG M1 M8 GNG G4 GLOG Golgi O linked manosylation II sec Mnn1p complex
   4 GDP-alpha-D-mannose[Golgi] + KLMA 20690 GPI G6 OG M1 M8 GNG G4 GOG G1[Golgi] -> 4 GDP[Golgi] + KLMA 20690 GPI G6 OG M1 M8 GNG G4 GOG G2[Golgi]  (Golgi)

4595. KLMA_20690_GPI_G6_OG_M1_M8_GNG_G4_GOG_G2 Mature
   KLMA 20690 GPI G6 OG M1 M8 GNG G4 GOG G2[Golgi] -> KLMA 20690 GPI G6 OG M1 M8 GNG G4 GOG G2 mature[Golgi]  (Golgi)

4596. KLMA 20691 M9 ERAD2B
   KLMA_20691_M9_misf -> KLMA_20691_M9_misf_G1  (endoplasmic reticulum)

4597. KLMA 20691 M9 GPImisfoldII
   KLMA_20691_M9_misf_G3 -> KLMA_20691_M9_misf_G4  (endoplasmic reticulum)

4598. KLMA 20691 M9 sec Cue1p Ubc6p Ubc7p Hrd1p Hrd3p Der1p complex
   KLMA_20691_M9_misf_G4 -> KLMA_20691_M9_misf_G5  (endoplasmic reticulum)

4599. KLMA 20691 M9 ERADM2 sec Cue1p Ubc6p Ubc7p Doa10p complex
   KLMA_20691_M9_misf_G4 -> KLMA_20691_M9_misf_G5  (endoplasmic reticulum)

4600. KLMA_20691_degradation_misfolding_c
   KLMA 20691 misfolding -> KLMA 20691 subunit  (cytoplasm)

4601. r_KLMA_20691_subunit_degradation
   855 ATP + 855 H2O + KLMA 20691 subunit -> 855 H+ + 855 ADP + 855 phosphate + 46 L-glycine + 33 L-serine + 63 L-glutamate + 23 L-glutamine + 50 L-aspartate + 64 L-alanine + 35 L-asparagine + 22 L-arginine + 43 L-threonine + L-cysteine + L-tryptophan + 12 L-methionine + 48 L-leucine + 55 L-valine + 43 L-isoleucine + 55 L-lysine + 17 L-proline + 8 L-histidine + 25 L-phenylalanine + 15 L-tyrosine  (cytoplasm)

4602. KLMA 20691 M9 cycle accumulation
   KLMA_20691_M9_misf -> KLMA_20691_M9_misf2  (endoplasmic reticulum)

4603. KLMA 20691 M8 GLNG Golgi N linked glycosylation I sec Och1p complex
   2 GDP-alpha-D-mannose[Golgi] + KLMA 20691 M8[Golgi] -> 2 GDP[Golgi] + KLMA 20691 M8 GNG G1[Golgi]  (Golgi)

4604. KLMA 20691 M8 GLNG Golgi N linked glycosylation II sec MPOLI complex
   2 GDP-alpha-D-mannose[Golgi] + KLMA 20691 M8 GNG G1[Golgi] -> 2 GDP[Golgi] + KLMA 20691 M8 GNG G2[Golgi]  (Golgi)

4605. KLMA 20691 M8 GLNG Golgi N linked glycosylation III sec MPoLII complex
   15.6 GDP-alpha-D-mannose[Golgi] + KLMA 20691 M8 GNG G2[Golgi] -> 15.6 GDP[Golgi] + KLMA 20691 M8 GNG G3[Golgi]  (Golgi)

4606. KLMA 20691 M8 GLNG Golgi N linked glycosylation II sec Mnn1p Mnn2p Mnn5p complex
   2 GDP-alpha-D-mannose[Golgi] + KLMA 20691 M8 GNG G3[Golgi] -> 2 GDP[Golgi] + KLMA 20691 M8 GNG G4[Golgi]  (Golgi)

4607. KLMA_20691_M8_GNG_G4 Mature
   KLMA 20691 M8 GNG G4[Golgi] -> KLMA 20691 M8 GNG G4 mature[Golgi]  (Golgi)

4608. KLMA_20691_M8_GNG_G4_mature_GLER3_final demand
   KLMA_20691_mature -> KLMA_20691_folding  (endoplasmic reticulum)

4609. sec_BIP_NEFS_complex_formation
   KLMA_20691_folding + KLMA_60191_folding + KLMA_20353_folding -> sec_BIP_NEFS_complex  (endoplasmic reticulum)

4610. sec_Kar2p_complex_formation
   KLMA_20691_folding -> sec_Kar2p_complex  (endoplasmic reticulum)

4611. sec_acc_Kar2p_complex_formation
   KLMA_20691_folding -> sec_acc_Kar2p_complex  (endoplasmic reticulum)

4612. KLMA_20722_ERAD2B
   KLMA_20722_misf -> KLMA_20722_misf_G1  (endoplasmic reticulum)

4613. KLMA_20722_ER no real function3
   KLMA_20722_misf_G1 -> KLMA_20722_misf_G2  (endoplasmic reticulum)

4614. KLMA_20722_ER no real function4
   KLMA_20722_misf_G2 -> KLMA_20722_misf_G3  (endoplasmic reticulum)

4615. KLMA 20722 GPImisfoldII
   KLMA_20722_misf_G3 -> KLMA_20722_misf_G4  (endoplasmic reticulum)

4616. KLMA 20722 sec Cue1p Ubc6p Ubc7p Hrd1p Hrd3p Der1p complex
   KLMA_20722_misf_G4 -> KLMA_20722_misf_G5  (endoplasmic reticulum)

4617. KLMA_20722_ERADM2_sec_Cue1p_Ubc6p_Ubc7p_Doa10p_complex
   KLMA_20722_misf_G4 -> KLMA_20722_misf_G5  (endoplasmic reticulum)

4618. KLMA 20722 ERAD sec Dsk2p Rad23p Uba1p complex
   KLMA 20722 misf G6 -> KLMA 20722 misfolding  (cytoplasm)

4619. KLMA_20722_degradation_misfolding_c
   KLMA 20722 misfolding -> KLMA 20722 subunit  (cytoplasm)

4620. r_KLMA_20722_subunit_degradation
   573 ATP + 573 H2O + KLMA 20722 subunit -> 573 H+ + 573 ADP + 573 phosphate + 16 L-glycine + 24 L-serine + 39 L-glutamate + 16 L-glutamine + 25 L-aspartate + 28 L-alanine + 15 L-asparagine + 15 L-arginine + 20 L-threonine + 6 L-cysteine + 3 L-tryptophan + 11 L-methionine + 54 L-leucine + 28 L-valine + 31 L-isoleucine + 39 L-lysine + 15 L-proline + 13 L-histidine + 24 L-phenylalanine + 20 L-tyrosine  (cytoplasm)

4621. KLMA_20722_cycle_accumulation
   KLMA_20722_misf -> KLMA_20722_misf2  (endoplasmic reticulum)

4622. KLMA_20722 Mature
   KLMA_20722[Golgi] -> KLMA 20722 mature[Golgi]  (Golgi)

4623. KLMA_20722_mature_GLER3_final demand
   KLMA_20722_mature -> KLMA_20722_folding  (endoplasmic reticulum)

4624. KLMA 20731 OG M1 ERAD2B
   KLMA_20731_OG_M1_misf -> KLMA_20731_OG_M1_misf_G1  (endoplasmic reticulum)

4625. KLMA_20731_OG_M1_ER no real function3
   KLMA_20731_OG_M1_misf_G1 -> KLMA_20731_OG_M1_misf_G2  (endoplasmic reticulum)

4626. KLMA_20731_OG_M1_ER no real function4
   KLMA_20731_OG_M1_misf_G2 -> KLMA_20731_OG_M1_misf_G3  (endoplasmic reticulum)

4627. KLMA 20731 OG M1 GPImisfoldII
   KLMA_20731_OG_M1_misf_G3 -> KLMA_20731_OG_M1_misf_G4  (endoplasmic reticulum)

4628. KLMA_20731_OG_M1_Survaliancecplx formation of misfoled protein_Yos9p_Hrd3p_Hrd1p_Usa1p_Der1p
   KLMA_20731_OG_M1_misf_G4 -> KLMA_20731_OG_M1_misf_G5  (endoplasmic reticulum)

4629. KLMA_20731_degradation_misfolding_c
   KLMA 20731 misfolding -> KLMA 20731 subunit  (cytoplasm)

4630. r_KLMA_20731_subunit_degradation
   227 ATP + 227 H2O + KLMA 20731 subunit -> 227 H+ + 227 ADP + 227 phosphate + 20 L-glycine + 11 L-serine + 7 L-glutamate + 6 L-glutamine + 8 L-aspartate + 20 L-alanine + 9 L-asparagine + 5 L-arginine + 9 L-threonine + 5 L-cysteine + 9 L-methionine + 12 L-leucine + 10 L-valine + 7 L-isoleucine + 11 L-lysine + 10 L-proline + L-histidine + 9 L-phenylalanine + 7 L-tyrosine  (cytoplasm)

4631. KLMA 20731 OG M1 cycle accumulation
   KLMA_20731_OG_M1_misf -> KLMA_20731_OG_M1_misf2  (endoplasmic reticulum)

4632. KLMA 20731 OG M1 GLOG Golgi O linked manosylation I sec Kre2p ktr1p ktr3p complex
   3 GDP-alpha-D-mannose[Golgi] + KLMA 20731 OG M1[Golgi] -> 3 GDP[Golgi] + KLMA 20731 OG M1 GOG G1[Golgi]  (Golgi)

4633. KLMA 20731 OG M1 GLOG Golgi O linked manosylation II sec Mnn1p complex
   2 GDP-alpha-D-mannose[Golgi] + KLMA 20731 OG M1 GOG G1[Golgi] -> 2 GDP[Golgi] + KLMA 20731 OG M1 GOG G2[Golgi]  (Golgi)

4634. KLMA_20731_OG_M1_GOG_G2 Mature
   KLMA 20731 OG M1 GOG G2[Golgi] -> KLMA 20731 OG M1 GOG G2 mature[Golgi]  (Golgi)

4635. KLMA 20751 M9 ERAD2B
   KLMA_20751_M9_misf -> KLMA_20751_M9_misf_G1  (endoplasmic reticulum)

4636. KLMA 20751 M9 GPImisfoldII
   KLMA_20751_M9_misf_G3 -> KLMA_20751_M9_misf_G4  (endoplasmic reticulum)

4637. KLMA_20751_M9_Survaliancecplx formation of misfoled protein_Yos9p_Hrd3p_Hrd1p_Usa1p_Der1p
   KLMA_20751_M9_misf_G4 -> KLMA_20751_M9_misf_G5  (endoplasmic reticulum)

4638. KLMA_20751_degradation_misfolding_c
   KLMA 20751 misfolding -> KLMA 20751 subunit  (cytoplasm)

4639. r_KLMA_20751_subunit_degradation
   672 ATP + 672 H2O + KLMA 20751 subunit -> 672 H+ + 672 ADP + 672 phosphate + 33 L-glycine + 40 L-serine + 32 L-glutamate + 22 L-glutamine + 25 L-aspartate + 17 L-alanine + 35 L-asparagine + 25 L-arginine + 29 L-threonine + 7 L-cysteine + 8 L-tryptophan + 14 L-methionine + 46 L-leucine + 38 L-valine + 21 L-isoleucine + 33 L-lysine + 29 L-proline + 18 L-histidine + 28 L-phenylalanine + 18 L-tyrosine  (cytoplasm)

4640. KLMA 20751 M9 cycle accumulation
   KLMA_20751_M9_misf -> KLMA_20751_M9_misf2  (endoplasmic reticulum)

4641. KLMA 20751 M8 GLNG Golgi N linked glycosylation I sec Och1p complex
   6 GDP-alpha-D-mannose[Golgi] + KLMA 20751 M8[Golgi] -> 6 GDP[Golgi] + KLMA 20751 M8 GNG G1[Golgi]  (Golgi)

4642. KLMA 20751 M8 GLNG Golgi N linked glycosylation II sec MPOLI complex
   6 GDP-alpha-D-mannose[Golgi] + KLMA 20751 M8 GNG G1[Golgi] -> 6 GDP[Golgi] + KLMA 20751 M8 GNG G2[Golgi]  (Golgi)

4643. KLMA 20751 M8 GLNG Golgi N linked glycosylation III sec MPoLII complex
   46.8 GDP-alpha-D-mannose[Golgi] + KLMA 20751 M8 GNG G2[Golgi] -> 46.8 GDP[Golgi] + KLMA 20751 M8 GNG G3[Golgi]  (Golgi)

4644. KLMA 20751 M8 GLNG Golgi N linked glycosylation II sec Mnn1p Mnn2p Mnn5p complex
   6 GDP-alpha-D-mannose[Golgi] + KLMA 20751 M8 GNG G3[Golgi] -> 6 GDP[Golgi] + KLMA 20751 M8 GNG G4[Golgi]  (Golgi)

4645. KLMA_20751_M8_GNG_G4 Mature
   KLMA 20751 M8 GNG G4[Golgi] -> KLMA 20751 M8 GNG G4 mature[Golgi]  (Golgi)

4646. KLMA 20766 M9 ERAD2B
   KLMA_20766_M9_misf -> KLMA_20766_M9_misf_G1  (endoplasmic reticulum)

4647. KLMA 20766 M9 GPImisfoldII
   KLMA_20766_M9_misf_G3 -> KLMA_20766_M9_misf_G4  (endoplasmic reticulum)

4648. KLMA_20766_M9_Survaliancecplx formation of misfoled protein_Yos9p_Hrd3p_Hrd1p_Usa1p_Der1p
   KLMA_20766_M9_misf_G4 -> KLMA_20766_M9_misf_G5  (endoplasmic reticulum)

4649. KLMA_20766_degradation_misfolding_c
   KLMA 20766 misfolding -> KLMA 20766 subunit  (cytoplasm)

4650. r_KLMA_20766_subunit_degradation
   613 ATP + 613 H2O + KLMA 20766 subunit -> 613 H+ + 613 ADP + 613 phosphate + 51 L-glycine + 29 L-serine + 16 L-glutamate + 7 L-glutamine + 17 L-aspartate + 49 L-alanine + 15 L-asparagine + 13 L-arginine + 32 L-threonine + 12 L-cysteine + 19 L-tryptophan + 14 L-methionine + 47 L-leucine + 32 L-valine + 34 L-isoleucine + 16 L-lysine + 22 L-proline + 11 L-histidine + 23 L-phenylalanine + 14 L-tyrosine  (cytoplasm)

4651. KLMA 20766 M9 cycle accumulation
   KLMA_20766_M9_misf -> KLMA_20766_M9_misf2  (endoplasmic reticulum)

4652. KLMA 20766 M8 GLNG Golgi N linked glycosylation I sec Och1p complex
   3 GDP-alpha-D-mannose[Golgi] + KLMA 20766 M8[Golgi] -> 3 GDP[Golgi] + KLMA 20766 M8 GNG G1[Golgi]  (Golgi)

4653. KLMA 20766 M8 GLNG Golgi N linked glycosylation II sec MPOLI complex
   3 GDP-alpha-D-mannose[Golgi] + KLMA 20766 M8 GNG G1[Golgi] -> 3 GDP[Golgi] + KLMA 20766 M8 GNG G2[Golgi]  (Golgi)

4654. KLMA 20766 M8 GLNG Golgi N linked glycosylation III sec MPoLII complex
   23.4 GDP-alpha-D-mannose[Golgi] + KLMA 20766 M8 GNG G2[Golgi] -> 23.4 GDP[Golgi] + KLMA 20766 M8 GNG G3[Golgi]  (Golgi)

4655. KLMA 20766 M8 GLNG Golgi N linked glycosylation II sec Mnn1p Mnn2p Mnn5p complex
   3 GDP-alpha-D-mannose[Golgi] + KLMA 20766 M8 GNG G3[Golgi] -> 3 GDP[Golgi] + KLMA 20766 M8 GNG G4[Golgi]  (Golgi)

4656. KLMA_20766_M8_GNG_G4 Mature
   KLMA 20766 M8 GNG G4[Golgi] -> KLMA 20766 M8 GNG G4 mature[Golgi]  (Golgi)

4657. KLMA_20774 folding into p
   KLMA 20774 peptide -> KLMA 20774 folding  (peroxisome)

4658. KLMA_20774 Misfolding
   KLMA 20774 folding -> KLMA 20774 misfolding  (peroxisome)

4659. KLMA_20774 Misfolding
   KLMA 20774 misfolding -> KLMA 20774 subunit  (peroxisome)

4660. KLMA 20779 OG M1 M9 ERAD2B
   KLMA_20779_OG_M1_M9_misf -> KLMA_20779_OG_M1_M9_misf_G1  (endoplasmic reticulum)

4661. KLMA 20779 OG M1 M9 GPImisfoldII
   KLMA_20779_OG_M1_M9_misf_G3 -> KLMA_20779_OG_M1_M9_misf_G4  (endoplasmic reticulum)

4662. KLMA_20779_OG_M1_M9_Survaliancecplx formation of misfoled protein_Yos9p_Hrd3p_Hrd1p_Usa1p_Der1p
   KLMA_20779_OG_M1_M9_misf_G4 -> KLMA_20779_OG_M1_M9_misf_G5  (endoplasmic reticulum)

4663. KLMA_20779_degradation_misfolding_c
   KLMA 20779 misfolding -> KLMA 20779 subunit  (cytoplasm)

4664. r_KLMA_20779_subunit_degradation
   266 ATP + 266 H2O + KLMA 20779 subunit -> 266 H+ + 266 ADP + 266 phosphate + 9 L-glycine + 16 L-serine + 13 L-glutamate + 11 L-glutamine + 14 L-aspartate + 9 L-alanine + 7 L-asparagine + 11 L-arginine + 14 L-threonine + 2 L-cysteine + 3 L-tryptophan + 4 L-methionine + 25 L-leucine + 10 L-valine + 9 L-isoleucine + 16 L-lysine + 14 L-proline + 4 L-histidine + 9 L-phenylalanine + 6 L-tyrosine  (cytoplasm)

4665. KLMA 20779 OG M1 M9 cycle accumulation
   KLMA_20779_OG_M1_M9_misf -> KLMA_20779_OG_M1_M9_misf2  (endoplasmic reticulum)

4666. KLMA 20779 OG M1 M8 GLNG Golgi N linked glycosylation I sec Och1p complex
   2 GDP-alpha-D-mannose[Golgi] + KLMA 20779 OG M1 M8[Golgi] -> 2 GDP[Golgi] + KLMA 20779 OG M1 M8 GNG G1[Golgi]  (Golgi)

4667. KLMA 20779 OG M1 M8 GLNG Golgi N linked glycosylation II sec MPOLI complex
   2 GDP-alpha-D-mannose[Golgi] + KLMA 20779 OG M1 M8 GNG G1[Golgi] -> 2 GDP[Golgi] + KLMA 20779 OG M1 M8 GNG G2[Golgi]  (Golgi)

4668. KLMA 20779 OG M1 M8 GLNG Golgi N linked glycosylation III sec MPoLII complex
   15.6 GDP-alpha-D-mannose[Golgi] + KLMA 20779 OG M1 M8 GNG G2[Golgi] -> 15.6 GDP[Golgi] + KLMA 20779 OG M1 M8 GNG G3[Golgi]  (Golgi)

4669. KLMA 20779 OG M1 M8 GLNG Golgi N linked glycosylation II sec Mnn1p Mnn2p Mnn5p complex
   2 GDP-alpha-D-mannose[Golgi] + KLMA 20779 OG M1 M8 GNG G3[Golgi] -> 2 GDP[Golgi] + KLMA 20779 OG M1 M8 GNG G4[Golgi]  (Golgi)

4670. KLMA 20779 OG M1 M8 GNG G4 GLOG Golgi O linked manosylation I sec Kre2p ktr1p ktr3p complex
   6 GDP-alpha-D-mannose[Golgi] + KLMA 20779 OG M1 M8 GNG G4[Golgi] -> 6 GDP[Golgi] + KLMA 20779 OG M1 M8 GNG G4 GOG G1[Golgi]  (Golgi)

4671. KLMA 20779 OG M1 M8 GNG G4 GLOG Golgi O linked manosylation II sec Mnn1p complex
   4 GDP-alpha-D-mannose[Golgi] + KLMA 20779 OG M1 M8 GNG G4 GOG G1[Golgi] -> 4 GDP[Golgi] + KLMA 20779 OG M1 M8 GNG G4 GOG G2[Golgi]  (Golgi)

4672. KLMA_20779_OG_M1_M8_GNG_G4_GOG_G2 Mature
   KLMA 20779 OG M1 M8 GNG G4 GOG G2[Golgi] -> KLMA 20779 OG M1 M8 GNG G4 GOG G2 mature[Golgi]  (Golgi)

4673. KLMA_20795_ERAD2B
   KLMA_20795_misf -> KLMA_20795_misf_G1  (endoplasmic reticulum)

4674. KLMA_20795_ER no real function3
   KLMA_20795_misf_G1 -> KLMA_20795_misf_G2  (endoplasmic reticulum)

4675. KLMA_20795_ER no real function4
   KLMA_20795_misf_G2 -> KLMA_20795_misf_G3  (endoplasmic reticulum)

4676. KLMA 20795 GPImisfoldII
   KLMA_20795_misf_G3 -> KLMA_20795_misf_G4  (endoplasmic reticulum)

4677. KLMA_20795_Survaliancecplx formation of misfoled protein_Yos9p_Hrd3p_Hrd1p_Usa1p_Der1p
   KLMA_20795_misf_G4 -> KLMA_20795_misf_G5  (endoplasmic reticulum)

4678. KLMA 20795 ERAD sec Dsk2p Rad23p Uba1p complex
   KLMA 20795 misf G6 -> KLMA 20795 misfolding  (cytoplasm)

4679. KLMA_20795_degradation_misfolding_c
   KLMA 20795 misfolding -> KLMA 20795 subunit  (cytoplasm)

4680. r_KLMA_20795_subunit_degradation
   360 ATP + 360 H2O + KLMA 20795 subunit -> 360 H+ + 360 ADP + 360 phosphate + 28 L-glycine + 19 L-serine + 11 L-glutamate + 12 L-glutamine + 9 L-aspartate + 17 L-alanine + 7 L-asparagine + 11 L-arginine + 15 L-threonine + 3 L-cysteine + 4 L-tryptophan + 9 L-methionine + 24 L-leucine + 29 L-valine + 18 L-isoleucine + 22 L-lysine + 13 L-proline + 3 L-histidine + 15 L-phenylalanine + 9 L-tyrosine  (cytoplasm)

4681. KLMA_20795_cycle_accumulation
   KLMA_20795_misf -> KLMA_20795_misf2  (endoplasmic reticulum)

4682. KLMA_20795 Mature
   KLMA_20795[Golgi] -> KLMA 20795 mature[Golgi]  (Golgi)

4683. KLMA 20798 M9 ERAD2B
   KLMA_20798_M9_misf -> KLMA_20798_M9_misf_G1  (endoplasmic reticulum)

4684. KLMA 20798 M9 GPImisfoldII
   KLMA_20798_M9_misf_G3 -> KLMA_20798_M9_misf_G4  (endoplasmic reticulum)

4685. KLMA_20798_M9_Survaliancecplx formation of misfoled protein_Yos9p_Hrd3p_Hrd1p_Usa1p_Der1p
   KLMA_20798_M9_misf_G4 -> KLMA_20798_M9_misf_G5  (endoplasmic reticulum)

4686. KLMA_20798_degradation_misfolding_c
   KLMA 20798 misfolding -> KLMA 20798 subunit  (cytoplasm)

4687. r_KLMA_20798_subunit_degradation
   286 ATP + 286 H2O + KLMA 20798 subunit -> 286 H+ + 286 ADP + 286 phosphate + 9 L-glycine + 11 L-serine + 14 L-glutamate + 6 L-glutamine + 15 L-aspartate + 23 L-alanine + 5 L-asparagine + 14 L-arginine + 13 L-threonine + 3 L-cysteine + L-tryptophan + 5 L-methionine + 11 L-leucine + 16 L-valine + 16 L-isoleucine + 15 L-lysine + 14 L-proline + 2 L-histidine + 17 L-phenylalanine + 11 L-tyrosine  (cytoplasm)

4688. KLMA 20798 M9 cycle accumulation
   KLMA_20798_M9_misf -> KLMA_20798_M9_misf2  (endoplasmic reticulum)

4689. KLMA 20798 M8 GLNG Golgi N linked glycosylation I sec Och1p complex
   GDP-alpha-D-mannose[Golgi] + KLMA 20798 M8[Golgi] -> GDP[Golgi] + KLMA 20798 M8 GNG G1[Golgi]  (Golgi)

4690. KLMA 20798 M8 GLNG Golgi N linked glycosylation II sec MPOLI complex
   GDP-alpha-D-mannose[Golgi] + KLMA 20798 M8 GNG G1[Golgi] -> GDP[Golgi] + KLMA 20798 M8 GNG G2[Golgi]  (Golgi)